Lahtvee2016 - Automatically generated model for S. cerevisiae - ref1 (BioModels MODEL1511100018): Glycerol metabolism (glycerolipid metabolism)
Organism: Saccharomyces cerevisiae
11 reactions.

- ATP + glycerone -> ADP + glycerone phosphate in the cytosol. Dihydroxyacetone kinase 1 (EC 2.7.1.29), no gene assigned.
- NADH + glycerone phosphate -> NAD(+) + sn-glycerol 3-phosphate in the cytosol. Glycerol-3-phosphate dehydrogenase [NAD+] 1 (EC 1.1.1.8), no gene assigned.
- sn-glycerol 3-phosphate + acyl CoAs -> CoA + acyl-sn-glycerol 3-phosphates in the cytosol. Glycerol-3-phosphate O-acyltransferase 2 (EC 2.3.1.15), no gene assigned.
- CoA + acyl-sn-glycerol 3-phosphates -> sn-glycerol 3-phosphate + acyl CoAs in the cytosol. Glycerol-3-phosphate O-acyltransferase 1 (EC 2.3.1.15), no gene assigned.
- diglycerides + acyl CoAs -> CoA + triglycerides in the cytosol. Diacylglycerol O-acyltransferase 1 (EC 2.3.1.20), no gene assigned.
- H2O + triglycerides -> diglycerides + acyl acids in the cytosol. Lipase 5 (EC 3.1.1.3), no gene assigned.
- glycerone phosphate + acyl CoAs -> CoA + acylglycerone phosphates in the cytosol. Dihydroxyacetone phosphate acyltransferase 2 (EC 2.3.1.42), no gene assigned.
- NADPH + acylglycerone phosphates -> NADP(+) + acyl-sn-glycerol 3-phosphates in the cytosol. NADPH-dependent 1-acyldihydroxyacetone phosphate reductase (EC 1.1.1.101), no gene assigned.
- CoA + acylglycerone phosphates -> glycerone phosphate + acyl CoAs in the cytosol. Dihydroxyacetone phosphate acyltransferase 1 (EC 2.3.1.42), no gene assigned.
- FAD [mitochondria] + sn-glycerol 3-phosphate [cytosol] -> FADH2 [mitochondria] + glycerone phosphate [cytosol]. Glycerol-3-phosphate dehydrogenase, mitochondrial (EC 1.1.99.5), no gene assigned.
- ATP + glycerol -> ADP + sn-glycerol 3-phosphate in the cytosol. Glycerol kinase (EC 2.7.1.30), no gene assigned.